Pathway: Vancomycin resistance - Mesorhizobium sp. INR15
KEGG pathway meir01502
Organism: Mesorhizobium sp. INR15 (Prokaryotes > Bacteria > Alphaproteobacteria > Hyphomicrobiales)
Projected from a reference pathway through KEGG orthologs, so not all of it need apply to this organism.
Only part of this genome's gene assignments is listed here.
Class: Human Diseases > Drug resistance: antimicrobial

Genes:
  GA829_16555: D-alanine--D-alanine ligase [K01921; EC 6.3.2.4]
